A KEGG organism pathway
Organism: Arthrobacter sp. MN05-02 (Prokaryotes > Bacteria > Actinomycetota > Arthrobacter)
Projected from a reference pathway through KEGG orthologs, so not all of it need apply to this organism.
Only part of this genome's gene assignments is listed here.

## Reactions
* Acetoacetyl-[acp] <=> (3R)-3-Hydroxybutanoyl-[acyl-carrier protein]. (3R)-3-Hydroxybutanoyl-[acyl-carrier protein] + NADP+ <=> Acetoacetyl-[acp] + NADPH + H+ (R04533, EC 1.1.1.100). Catalysed by 3-oxoacyl-[acyl-carrier protein] reductase: MN0502_06940.
* 3-Oxohexanoyl-[acp] <=> (3R)-3-Hydroxyhexanoyl-[acyl-carrier protein]. (3R)-3-Hydroxyhexanoyl-[acyl-carrier protein] + NADP+ <=> 3-Oxohexanoyl-[acp] + NADPH + H+ (R04953, EC 1.1.1.100). Catalysed by 3-oxoacyl-[acyl-carrier protein] reductase: MN0502_06940.
* 3-Oxooctanoyl-[acp] <=> (3R)-3-Hydroxyoctanoyl-[acyl-carrier protein]. (3R)-3-Hydroxyoctanoyl-[acyl-carrier protein] + NADP+ <=> 3-Oxooctanoyl-[acp] + NADPH + H+ (R04536, EC 1.1.1.100). Catalysed by 3-oxoacyl-[acyl-carrier protein] reductase: MN0502_06940.
* 3-Oxodecanoyl-[acp] <=> (3R)-3-Hydroxydecanoyl-[acyl-carrier protein]. (3R)-3-Hydroxydecanoyl-[acyl-carrier protein] + NADP+ <=> 3-Oxodecanoyl-[acp] + NADPH (R04534, EC 1.1.1.100). Catalysed by 3-oxoacyl-[acyl-carrier protein] reductase: MN0502_06940.
* 3-Oxododecanoyl-[acp] <=> (3R)-3-Hydroxydodecanoyl-[acyl-carrier protein]. (3R)-3-Hydroxydodecanoyl-[acyl-carrier protein] + NADP+ <=> 3-Oxododecanoyl-[acp] + NADPH + H+ (R04964, EC 1.1.1.100). Catalysed by 3-oxoacyl-[acyl-carrier protein] reductase: MN0502_06940.
* 3-Oxotetradecanoyl-[acp] <=> (3R)-3-Hydroxytetradecanoyl-[acyl-carrier protein]. (3R)-3-Hydroxytetradecanoyl-[acyl-carrier protein] + NADP+ <=> 3-Oxotetradecanoyl-[acp] + NADPH + H+ (R04566, EC 1.1.1.100). Catalysed by 3-oxoacyl-[acyl-carrier protein] reductase: MN0502_06940.
* 3-Oxohexadecanoyl-[acp] <=> (3R)-3-Hydroxypalmitoyl-[acyl-carrier protein]. (3R)-3-Hydroxypalmitoyl-[acyl-carrier protein] + NADP+ <=> 3-Oxohexadecanoyl-[acp] + NADPH + H+ (R04543, EC 1.1.1.100). Catalysed by 3-oxoacyl-[acyl-carrier protein] reductase: MN0502_06940.
* 3-Oxoacyl-[acyl-carrier protein] <=> (3R)-3-Hydroxyacyl-[acyl-carrier protein]. (3R)-3-Hydroxyacyl-[acyl-carrier protein] + NADP+ <=> 3-Oxoacyl-[acyl-carrier protein] + NADPH + H+ (R02767, EC 1.1.1.100). Catalysed by 3-oxoacyl-[acyl-carrier protein] reductase: MN0502_06940.
* 3-Oxostearoyl-[acp] <=> (3R)-3-Hydroxyoctadecanoyl-[acyl-carrier protein]. 3-Oxostearoyl-[acp] + NADPH + H+ <=> (3R)-3-Hydroxyoctadecanoyl-[acyl-carrier protein] + NADP+ (R07763, EC 1.1.1.100). Catalysed by 3-oxoacyl-[acyl-carrier protein] reductase: MN0502_06940.

This pathway is Fatty acid biosynthesis - Arthrobacter sp. MN05-02.
KEGG pathway artm00061
Class: Metabolism > Lipid metabolism
